Sphingolipid metabolism in Ailuropoda melanoleuca
Subsystem of Path2Models BMID000000141599, a genome-scale metabolic model of Ailuropoda melanoleuca. It holds 31 reactions and 45 genes.
The model assigns no subsystems; reactions are grouped by the KEGG pathway of their KEGG reaction, so a group may be only a fragment of its pathway. Arrows are two-way because the pipeline did not curate directions.

1. 3-sn-phosphatidate phosphohydrolase, EC 3.1.3.-, 3.1.3.4
   H2O + (2S,3R)-2-azaniumyl-3-hydroxyoctadecyl phosphate <-> sphinganine + phosphate  (intracellular)
   Genes: SGPP1 or 100474766 or PLPP2 or PLPP1 or PLPP3

2. N-acylsphingosine amidohydrolase, EC 3.5.1.23
   H2O + N-acyl-sphinganine <-> sphinganine + fatty acid anion  (intracellular)
   Genes: ASAH1 or ASAH2

3. Phytoceramide amidohydrolase, EC 3.5.1.23
   H2O + N-acyl-4-hydroxysphinganine <-> fatty acid anion + 4-hydroxysphinganine  (intracellular)
   Genes: ASAH1 or ASAH2

4. N-Acylsphingosine amidohydrolase, EC 3.5.1.23
   N-acylsphingosine + H2O <-> sphingosine(1+) + fatty acid anion  (intracellular)
   Genes: ACER1 or ASAH1 or ASAH2 or ACER2

5. acyl-CoA:sphingosine N-acyltransferase, EC 2.3.1.24
   H(+) + N-acylsphingosine + CoA <-> sphingosine(1+) + acyl-CoA  (intracellular)
   Genes: CERS3 or CERS6 or CERS5 or CERS4 or CERS1 or CERS2

6. acyl-CoA:sphingosine N-acyltransferase, EC 2.3.1.24
   H(+) + CoA + N-acyl-sphinganine <-> sphinganine + acyl-CoA  (intracellular)
   Genes: CERS3 or CERS6 or CERS5 or CERS4 or CERS1 or CERS2

7. acyl-CoA: phytosphingosine N-acyltransferase, EC 2.3.1.24
   CoA + N-acyl-4-hydroxysphinganine <-> acyl-CoA + 4-hydroxysphinganine  (intracellular)
   Genes: ASAH1 or ASAH2

8. Sphinganine:NADP+ 3-oxidoreductase, EC 1.1.1.102
   H(+) + 3-dehydro-D-sphinganine + NADPH <-> sphinganine + NADP(+)  (intracellular)
   Genes: KDSR

9. ATP:sphinganine 1-phosphotransferase, EC 2.7.1.91
   H(+) + (2S,3R)-2-azaniumyl-3-hydroxyoctadecyl phosphate + ADP <-> ATP + sphinganine  (intracellular)
   Genes: SPHK1 or SPHK2

10. 3-sn-phosphatidate phosphohydrolase, EC 3.1.3.-, 3.1.3.4
   H2O + sphingosine 1-phosphate <-> sphingosine(1+) + phosphate  (intracellular)
   Genes: PLPP2 or PLPP1 or PLPP3

11. ATP:sphingosine 1-phosphotransferase, EC 2.7.1.91
   H(+) + sphingosine 1-phosphate + ADP <-> sphingosine(1+) + ATP  (intracellular)
   Genes: SPHK1 or SPHK2

12. R06519, EC 1.14.-.-
   AH2 + dioxygen + N-acyl-sphinganine <-> N-acylsphingosine + 2 H2O + an oxidized electron acceptor  (intracellular)
   Genes: DEGS2 or DEGS1

13. Sphingomyelin cholinephosphohydrolase, EC 3.1.4.12, 3.1.4.3
   H2O + N-acyl-sphingosylphosphocholine <-> H(+) + N-acylsphingosine + choline phosphate  (intracellular)
   Genes: SMPD4 or EEF2KMT or SMPD1 or SMPD3 or SMPD2 or SGMS2 or SGMS1

14. ATP:ceramide 1-phosphotransferase, EC 2.7.1.138
   H(+) + ADP + ceramide phosphate <-> N-acylsphingosine + ATP  (intracellular)
   Genes: CERK

15. 3-sn-phosphatidate phosphohydrolase, EC 3.1.3.-, 3.1.3.4
   H2O + ceramide phosphate <-> N-acylsphingosine + phosphate  (intracellular)
   Genes: PLPP2 or PLPP1 or PLPP3

16. UDP-galactose:N-acylsphingosine D-galactosyltransferase, EC 2.4.1.47
   H(+) + UDP + D-galactosyl-N-acylsphingosine <-> N-acylsphingosine + UDP-alpha-D-galactose  (intracellular)
   Genes: UGT8 or GALC

17. D-Glucosyl-N-acylsphingosine glucohydrolase, EC 3.2.1.45, 3.2.1.62
   H2O + beta-D-glucosyl-(1<->1)-ceramide <-> N-acylsphingosine + D-glucopyranose  (intracellular)
   Genes: GBA1 or UGCG

18. UDP-glucose:N-acylsphingosine D-glucosyltransferase, EC 2.4.1.80
   H(+) + UDP + beta-D-glucosyl-(1<->1)-ceramide <-> N-acylsphingosine + UDP-D-glucose(2-)  (intracellular)
   Genes: UGCG or GBA1

19. D-galactosyl-N-acylsphingosine galactohydrolase, EC 3.2.1.46, 3.2.1.62
   H2O + D-galactosyl-N-acylsphingosine <-> N-acylsphingosine + D-galactopyranose  (intracellular)
   Genes: GALC or UGT8

20. ceramide:phosphatidylcholine cholinephosphotransferase, EC 2.7.8.27, 2.7.8.3
   N-acylsphingosine + a 1,2-diacyl-sn-glycero-3-phosphocholine <-> N-acyl-sphingosylphosphocholine + 1,2-diacyl-sn-glycerol  (intracellular)
   Genes: SGMS2 or SGMS1 or SMPD4 or EEF2KMT or SMPD1 or SMPD3 or SMPD2

21. CDP-choline:N-acylsphingosine cholinephosphotransferase, EC 2.7.8.3
   H(+) + CMP + N-acyl-sphingosylphosphocholine <-> N-acylsphingosine + CDP-choline(1-)  (intracellular)
   Genes: SMPD4 or SGMS2 or SGMS1 or EEF2KMT or SMPD1 or SMPD3 or SMPD2

22. Digalactosylceramide galactohydrolase, EC 3.2.1.22
   H2O + lactosyl-N-acylsphingosine <-> D-galactosyl-N-acylsphingosine + D-galactopyranose  (intracellular)
   Genes: GLA

23. 3'-Phosphoadenylylsulfate:galactosylceramide 3'-sulfotransferase, EC 2.8.2.11
   galactosylceramide sulfate + adenosine 3',5'-bisphosphate <-> 3'-phosphoadenosine-5'-phosphosulfate + D-galactosyl-N-acylsphingosine  (intracellular)
   Genes: GAL3ST1

24. Acylneuraminyl hydrolase, EC 3.2.1.18
   H2O + GM4 <-> H(+) + N-acetylneuraminate + D-galactosyl-N-acylsphingosine  (intracellular)
   Genes: NEU2 or NEU1 or NEU3 or NEU4

25. Sulfatide sulfohydrolase, EC 3.1.6.1, 3.1.6.8
   2 H(+) + D-galactosyl-N-acylsphingosine + sulfate <-> galactosylceramide sulfate + H2O  (intracellular)
   Genes: ARSA

26. 3'-Phosphoadenylylsulfate:digalactosylceramide 3'-sulfotransferase, EC 2.8.2.11
   lactosyl-N-acylsphingosine + 3'-phosphoadenosine-5'-phosphosulfate <-> adenosine 3',5'-bisphosphate + Digalactosylceramidesulfate  (intracellular)
   Genes: GAL3ST1

27. R06099, EC 3.2.1.23
   H2O + lactosyl-N-acylsphingosine <-> beta-D-glucosyl-(1<->1)-ceramide + D-galactopyranose  (intracellular)
   Genes: GLB1 or B4GALT6

28. UDP-galactose:beta-D-glucosyl-(1<->1)-ceramide beta-1,4-galactosyltransferase, EC 2.4.1.274, 2.4.1.275
   H(+) + UDP + lactosyl-N-acylsphingosine <-> beta-D-glucosyl-(1<->1)-ceramide + UDP-alpha-D-galactose  (intracellular)
   Genes: B4GALT6 or GLB1

29. Palmitoyl-CoA:L-serine C-palmitoyltransferase (decarboxylating), EC 2.3.1.50
   H(+) + L-serine + palmitoyl-CoA <-> CoA + CO(2) + 3-dehydro-D-sphinganine  (intracellular)
   Genes: SPTLC2 or SPTLC1 or SPTLC3

30. Sphinganine-1-phosphate pamlmitaldehyde-lyase, EC 4.1.2.27
   (2S,3R)-2-azaniumyl-3-hydroxyoctadecyl phosphate <-> phosphoethanolamine + hexadecanal  (intracellular)
   Genes: SGPL1

31. sphingosine-1-phosphate palmitaldehyde-lyase (phosphoethanolamine-forming), EC 4.1.2.-, 4.1.2.27
   trans-hexadec-2-enal + phosphoethanolamine <-> sphingosine 1-phosphate  (intracellular)
   Genes: SGPL1